ModelinRefCondition_gdp_c (bgoli/cbmpy-dev): Fructose and mannose metabolism
Organism: an organism or community that the file does not name
3 reactions.
The model file names no subsystems; reactions are grouped by the subsystem or pathway that their identifiers have in BiGG, VMH, KEGG or MetaCyc, so a group may be only a fragment of its pathway.

1. GDP-L-fucose synthase (GFUCS), EC 1.1.1.271
   H+ + Nicotinamide adenine dinucleotide phosphate - reduced + GDP-4-dehydro-6-deoxy-D-mannose → Nicotinamide adenine dinucleotide phosphate + GDP-L-fucose  (cytosol)

2. D-Fructose 1-phosphate D-glyceraldehyde-3-phosphate-lyase (FBA2), EC 4.1.2.13
   D-Fructose 1-phosphate ⇌ D-Glyceraldehyde + Dihydroxyacetone phosphate  (cytosol)

3. mannose-1-phosphate guanylyltransferase (MAN1PT), EC 2.7.7.13
   H+ + GTP + D-Mannose 1-phosphate → Diphosphate + GDP-D-mannose  (cytosol)